Pathway: Metabolic pathways - Caldinitratiruptor microaerophilus (part 6 of 6)
KEGG pathway cmic01100
Organism: Caldinitratiruptor microaerophilus (Prokaryotes > Bacteria > Clostridia > Caldinitratiruptor)
Derived from the reference map by orthology, which does not show that the pathway is active here.

[Further reactions]
Nicotinate D-ribonucleotide <=> Nicotinate. Nicotinate D-ribonucleotide + Diphosphate + ADP + Orthophosphate <=> Nicotinate + 5-Phospho-alpha-D-ribose 1-diphosphate + ATP + H2O + H+ (R01724, EC 6.3.4.21). Catalysed by nicotinate phosphoribosyltransferase: caldi_23470.
Nicotinate D-ribonucleotide <=> Deamino-NAD+. Deamino-NAD+ + H2O <=> AMP + Nicotinate D-ribonucleotide (R03004, EC 3.6.1.9). Catalysed by nucleoside triphosphate diphosphatase: mazG.
NAD+ <=> NADP+. ATP + NAD+ <=> ADP + NADP+ (R00104, EC 2.7.1.23). Catalysed by NAD+ kinase: nadK (caldi_09880).
NAD+ <=> Nicotinamide. NAD+ + Histone N6-acetyl-L-lysine + H2O <=> Nicotinamide + Histone-L-lysine + O-Acetyl-ADP-ribose + H+ (R10633, EC 2.3.1.286). Catalysed by NAD-dependent protein deacetylase/lipoamidase: caldi_00640, caldi_23080.
NAD+ <=> Nicotinamide. NAD+ + Protein N6-acetyl-L-lysine + H2O <=> Nicotinamide + Protein lysine + O-Acetyl-ADP-ribose + H+ (R10634, EC 2.3.1.286). Catalysed by NAD-dependent protein deacetylase/lipoamidase: caldi_00640, caldi_23080.
dGDP <=> dGTP. dGTP + Pyruvate <=> dGDP + Phosphoenolpyruvate (R01858, EC 2.7.1.40). Catalysed by pyruvate kinase: caldi_21150.
dGDP <=> dGMP. ATP + dGMP <=> ADP + dGDP (R02090, EC 2.7.4.8). Catalysed by guanylate kinase: caldi_17520.
dCDP <=> dCMP. ATP + dCMP <=> ADP + dCDP (R01665, EC 2.7.4.25). Catalysed by CMP/dCMP kinase: caldi_15280.
4-Methyl-2-oxopentanoate <=> L-Leucine. L-Leucine + H2O + NAD+ <=> 4-Methyl-2-oxopentanoate + Ammonia + NADH + H+ (R01088, EC 1.4.1.9). Catalysed by leucine dehydrogenase: dhlE.
Links Enzyme N6-(lipoyl)lysine + 4-Methyl-2-oxopentanoate and [Dihydrolipoyllysine-residue (2-methylpropanoyl)transferase] S-(3-methylbutanoyl)dihydrolipoyllysine. 4-Methyl-2-oxopentanoate + Enzyme N6-(lipoyl)lysine <=> [Dihydrolipoyllysine-residue (2-methylpropanoyl)transferase] S-(3-methylbutanoyl)dihydrolipoyllysine + CO2 (R01702, EC 1.2.4.4). Catalysed by 2-oxoisovalerate dehydrogenase E1 component subunit alpha: caldi_20130; 2-oxoisovalerate dehydrogenase E1 component subunit beta: bfmbAb.
L-Alanine <=> Pyruvate. L-Alanine + NAD+ + H2O <=> Pyruvate + Ammonia + NADH + H+ (R00396, EC 1.4.1.1). Catalysed by alanine dehydrogenase: caldi_10410.
L-Alanine <=> D-Alanine (R00401, EC 5.1.1.1). Catalysed by alanine racemase: caldi_34930.
2,3-Dihydroxytoluene <=> 2-Hydroxy-6-keto-2,4-heptadienoate. 2,3-Dihydroxytoluene + Oxygen <=> 2-Hydroxy-6-keto-2,4-heptadienoate (R04089, EC 1.13.11.2). Catalysed by catechol 2,3-dioxygenase: caldi_34800.
Formylmethanofuran <=> Formate. Formylmethanofuran + H2O <=> Formate + Methanofuran (R08060, EC 1.2.7.12). Catalysed by formylmethanofuran dehydrogenase subunit A: caldi_15550; formylmethanofuran dehydrogenase subunit B: caldi_15420; formylmethanofuran dehydrogenase subunit C: caldi_15530.
Formate <=> CO2. Formate + NAD+ <=> H+ + CO2 + NADH (R00519, EC 1.17.1.9). Catalysed by formate dehydrogenase major subunit: caldi_15700, fdnG (caldi_22650); formate dehydrogenase iron-sulfur subunit: fdxH (caldi_22640); formate dehydrogenase subunit gamma: caldi_16060.
5,10-Methenyltetrahydromethanopterin <=> 5,10-Methylenetetrahydromethanopterin. 5,10-Methylenetetrahydromethanopterin + NADP+ <=> 5,10-Methenyltetrahydromethanopterin + NADPH (R08059, EC 1.5.1.-). Catalysed by methylenetetrahydrofolate/methylenetetrahydromethanopterin dehydrogenase (NADP+): mtdA.
4-Guanidinobutanamide <=> 4-Guanidinobutanoate. 4-Guanidinobutanamide + H2O <=> 4-Guanidinobutanoate + Ammonia (R03180, EC 3.5.1.4). Catalysed by amidase: caldi_02900, amiE.
D-Arginine <=> 5-Guanidino-2-oxopentanoate. D-Arginine + 2-Oxo acid <=> 5-Guanidino-2-oxopentanoate + D-Amino acid (R02924, EC 2.6.1.21). Catalysed by D-alanine transaminase: dat.
Indole <=> L-Tryptophan. L-Serine + Indole <=> L-Tryptophan + H2O (R00674, EC 4.2.1.20). Catalysed by tryptophan synthase alpha chain: trpA; tryptophan synthase beta chain: trpB.
D-Gluconic acid <=> 6-Phospho-D-gluconate. ATP + D-Gluconic acid <=> ADP + 6-Phospho-D-gluconate (R01737, EC 2.7.1.12). Catalysed by gluconokinase: caldi_02270.
2-Dehydro-3-deoxy-D-gluconate <=> (4S)-4,6-Dihydroxy-2,5-dioxohexanoate. 2-Dehydro-3-deoxy-D-gluconate + NAD+ <=> (4S)-4,6-Dihydroxy-2,5-dioxohexanoate + NADH + H+ (R01542, EC 1.1.1.127). Catalysed by 2-dehydro-3-deoxy-D-gluconate 5-dehydrogenase: caldi_09310, caldi_12630, caldi_12800.
O-Phospho-L-serine <=> L-Cysteine. O-Phospho-L-serine + Hydrogen sulfide <=> L-Cysteine + Orthophosphate (R07274, EC 2.5.1.47). Catalysed by cysteine synthase: cysK_1, cysK_2, caldi_19040, caldi_22470.
Thiamine <=> 5-(2-Hydroxyethyl)-4-methylthiazole + 4-Amino-5-hydroxymethyl-2-methylpyrimidine. Thiamine + H2O <=> 4-Amino-5-hydroxymethyl-2-methylpyrimidine + 5-(2-Hydroxyethyl)-4-methylthiazole + H+ (R02133, EC 3.5.99.2). Catalysed by thiaminase (transcriptional activator TenA): caldi_07450.
N-Formyl-4-amino-5-aminomethyl-2-methylpyrimidine <=> 4-Amino-5-aminomethyl-2-methylpyrimidine. N-Formyl-4-amino-5-aminomethyl-2-methylpyrimidine + H2O <=> 4-Amino-5-aminomethyl-2-methylpyrimidine + Formate (R11313, EC 3.5.1.-). Catalysed by formylaminopyrimidine deformylase: ylmB (caldi_07440).
4-Amino-5-aminomethyl-2-methylpyrimidine <=> 4-Amino-5-hydroxymethyl-2-methylpyrimidine. 4-Amino-5-aminomethyl-2-methylpyrimidine + H2O <=> 4-Amino-5-hydroxymethyl-2-methylpyrimidine + Ammonia (R09993, EC 3.5.99.2). Catalysed by thiaminase (transcriptional activator TenA): caldi_07450.
Thymine <=> Thymidine. Thymidine + Orthophosphate <=> Thymine + 2-Deoxy-D-ribose 1-phosphate (R01570, EC 2.4.2.2). Catalysed by pyrimidine-nucleoside phosphorylase: pdp.
dTTP <=> dTMP. dTTP + H2O <=> dTMP + Diphosphate (R11323, EC 3.6.1.9, 3.6.1.-). Catalysed by nucleoside triphosphate diphosphatase: mazG; nucleoside triphosphate pyrophosphatase: caldi_26010.
3-Hydroxypimeloyl-CoA <=> 3-Oxopimeloyl-CoA. 3-Hydroxypimeloyl-CoA + NAD+ <=> 3-Oxopimeloyl-CoA + NADH + H+ (R05305, EC 1.1.1.35). Catalysed by 3-hydroxyacyl-CoA dehydrogenase: caldi_00330.
3-Oxopimeloyl-CoA <=> Glutaryl-CoA. 3-Oxopimeloyl-CoA + CoA <=> Glutaryl-CoA + Acetyl-CoA (R05586, EC 2.3.1.16). Catalysed by acetyl-CoA acyltransferase: caldi_00340.
Biotin <=> Biotinyl-5'-AMP. ATP + Biotin <=> Diphosphate + Biotinyl-5'-AMP (R01074, EC 6.3.4.15). Catalysed by BirA family transcriptional regulator, biotin operon repressor / biotin---[acetyl-CoA-carboxylase] ligase: birA (caldi_17340).
Biotinyl-5'-AMP <=> Holo-[carboxylase]. Biotinyl-5'-AMP + Apo-[carboxylase] <=> AMP + Holo-[carboxylase] (R05145, EC 6.3.4.15). Catalysed by BirA family transcriptional regulator, biotin operon repressor / biotin---[acetyl-CoA-carboxylase] ligase: birA.
S-Adenosyl-L-homocysteine <=> S-Inosyl-L-homocysteine. S-Adenosyl-L-homocysteine + H2O <=> S-Inosyl-L-homocysteine + Ammonia (R00193, EC 3.5.4.28). Catalysed by 5-methylthioadenosine/S-adenosylhomocysteine deaminase: mtaD.
4a-Hydroxytetrahydrobiopterin <=> Dihydrobiopterin. 4a-Hydroxytetrahydrobiopterin <=> Dihydrobiopterin + H2O (R04734, EC 4.2.1.96). Catalysed by 4a-hydroxytetrahydrobiopterin dehydratase: caldi_10820.
Reduced FMN <=> Prenylated FMNH2. Dimethylallyl phosphate + Reduced FMN <=> Prenylated FMNH2 + Orthophosphate (R11225, EC 2.5.1.129). Catalysed by flavin prenyltransferase: caldi_03020.
5-Oxoproline <=> L-Glutamate. ATP + 5-Oxoproline + 2 H2O <=> ADP + Orthophosphate + L-Glutamate (R00251, EC 3.5.2.9). Catalysed by 5-oxoprolinase (ATP-hydrolysing) subunit A: caldi_34630.
Propanoate <=> Propanoyl-CoA. ATP + Propanoate + CoA <=> AMP + Diphosphate + Propanoyl-CoA (R00925, EC 6.2.1.1). Catalysed by acetyl-CoA synthetase: caldi_07460, caldi_31760, acs.
Propanoate <=> Propanoyl phosphate. ATP + Propanoate <=> ADP + Propanoyl phosphate (R01353, EC 2.7.2.1). Catalysed by acetate kinase: caldi_19750.
D-Tagatose 6-phosphate <=> D-Tagatose 1,6-bisphosphate. D-Tagatose 6-phosphate + ATP <=> D-Tagatose 1,6-bisphosphate + ADP (R03236, EC 2.7.1.11). Catalysed by 6-phosphofructokinase 1: pfkA.
D-Tagatose 1,6-bisphosphate <=> D-Glyceraldehyde 3-phosphate. D-Tagatose 1,6-bisphosphate <=> Glycerone phosphate + D-Glyceraldehyde 3-phosphate (R01069, EC 4.1.2.40). Catalysed by tagatose 1,6-diphosphate aldolase GatY/KbaY: caldi_31450.
D-Tagatose 6-phosphate <=> D-Tagatose 1,6-bisphosphate. CTP + D-Tagatose 6-phosphate <=> CDP + D-Tagatose 1,6-bisphosphate (R03237, EC 2.7.1.11). Catalysed by 6-phosphofructokinase 1: pfkA.
D-Tagatose 6-phosphate <=> D-Tagatose 1,6-bisphosphate. UTP + D-Tagatose 6-phosphate <=> UDP + D-Tagatose 1,6-bisphosphate (R03238, EC 2.7.1.11). Catalysed by 6-phosphofructokinase 1: pfkA.
D-Tagatose 6-phosphate <=> D-Tagatose 1,6-bisphosphate. ITP + D-Tagatose 6-phosphate <=> IDP + D-Tagatose 1,6-bisphosphate (R03239, EC 2.7.1.11). Catalysed by 6-phosphofructokinase 1: pfkA.
myo-Inositol 4-phosphate <=> myo-Inositol. myo-Inositol 4-phosphate + H2O <=> myo-Inositol + Orthophosphate (R01186, EC 3.1.3.25). Catalysed by myo-inositol-1(or 4)-monophosphatase: suhB.
Putrescine <=> 4-Aminobutyraldehyde. Putrescine + 2-Oxoglutarate <=> 4-Aminobutyraldehyde + L-Glutamate (R01155, EC 2.6.1.82). Catalysed by putrescine aminotransferase: argD_1.
5-Hydroxy-N-formylkynurenine <=> 5-Hydroxykynurenine. 5-Hydroxy-N-formylkynurenine + H2O <=> 5-Hydroxykynurenine + Formate (R04911, EC 3.5.1.9). Catalysed by arylformamidase: caldi_12620.
Creatinine <=> Creatine. Creatinine + H2O <=> Creatine (R01884, EC 3.5.2.10). Catalysed by creatinine amidohydrolase: caldi_06370, caldi_06970.
N-Methylhydantoin <=> N-Carbamoylsarcosine. ATP + N-Methylhydantoin + 2 H2O <=> ADP + Orthophosphate + N-Carbamoylsarcosine (R03187, EC 3.5.2.14). Catalysed by N-methylhydantoinase A: caldi_06280; N-methylhydantoinase B: caldi_06290.
L-Glutamate 5-semialdehyde <=> L-Glutamate. L-Glutamate 5-semialdehyde + NAD+ + H2O <=> L-Glutamate + NADH + H+ (R00245, EC 1.2.1.88). Catalysed by 1-pyrroline-5-carboxylate dehydrogenase: rocA.
3'-Phosphoadenylyl sulfate <=> Adenylyl sulfate. 3'-Phosphoadenylyl sulfate + H2O <=> Adenylyl sulfate + Orthophosphate (R00508, EC 3.1.3.7). Catalysed by bifunctional oligoribonuclease and PAP phosphatase NrnA: caldi_04950.
sn-Glycerol 3-phosphate <=> Glycerone phosphate. sn-Glycerol 3-phosphate + NAD+ <=> Glycerone phosphate + NADH + H+ (R00842, EC 1.1.1.94). Catalysed by glycerol-3-phosphate dehydrogenase (NAD(P)+): gpsA (caldi_14900).
sn-Glycerol 3-phosphate <=> Glycerone phosphate. sn-Glycerol 3-phosphate + NADP+ <=> Glycerone phosphate + NADPH + H+ (R00844, EC 1.1.1.94). Catalysed by glycerol-3-phosphate dehydrogenase (NAD(P)+): gpsA.
sn-Glycerol 3-phosphate <=> 1-Acyl-sn-glycerol 3-phosphate. Acyl phosphate + sn-Glycerol 3-phosphate <=> 1-Acyl-sn-glycerol 3-phosphate + Orthophosphate (R12241, EC 2.3.1.275). Catalysed by acyl phosphate:glycerol-3-phosphate acyltransferase: plsY2 (caldi_14910).
4-Deoxy-L-threo-hex-4-enopyranuronate <=> 5-Dehydro-4-deoxy-D-glucuronate (R13196, EC 4.2.99.25). Catalysed by unsaturated pyranuronate lyase: caldi_06750, caldi_24260.
CDP-diacylglycerol <=> Phosphatidylglycerophosphate. CDP-diacylglycerol + sn-Glycerol 3-phosphate <=> CMP + Phosphatidylglycerophosphate (R01801, EC 2.7.8.5). Catalysed by CDP-diacylglycerol---glycerol-3-phosphate 3-phosphatidyltransferase: caldi_02140.
D-Glucose 6-phosphate <=> D-Glucose. ATP + D-Glucose <=> ADP + D-Glucose 6-phosphate (R00299, EC 2.7.1.2). Catalysed by glucokinase: caldi_02450.
D-Glucose 6-phosphate <=> D-Fructose 6-phosphate (R00771, EC 5.3.1.9). Catalysed by glucose-6-phosphate isomerase, archaeal: caldi_27610.
D-Ornithine <=> 5-Amino-2-oxopentanoic acid. D-Ornithine + 2-Oxo acid <=> 5-Amino-2-oxopentanoic acid + D-Amino acid (R02459, EC 2.6.1.21). Catalysed by D-alanine transaminase: dat.
Glutathione <=> Cys-Gly. Glutathione + H2O <=> Cys-Gly + L-Glutamate (R00494, EC 3.4.19.13). Catalysed by gamma-glutamyltranspeptidase / glutathione hydrolase: caldi_27370, caldi_35190.
Glutathione <=> (5-L-Glutamyl)-L-amino acid. Glutathione + L-Amino acid <=> Cys-Gly + (5-L-Glutamyl)-L-amino acid (R01262, EC 2.3.2.2). Catalysed by gamma-glutamyltranspeptidase / glutathione hydrolase: caldi_27370, caldi_35190.
R-S-Glutathione <=> R-S-Cysteinylglycine. R-S-Glutathione + H2O <=> R-S-Cysteinylglycine + L-Glutamate (R03916, EC 2.3.2.2). Catalysed by gamma-glutamyltranspeptidase / glutathione hydrolase: caldi_27370, caldi_35190.
(R)-Malate <=> Pyruvate. (R)-Malate + NAD+ <=> Pyruvate + CO2 + NADH + H+ (R00215, EC 1.1.1.83). Catalysed by tartrate dehydrogenase/decarboxylase / D-malate dehydrogenase: caldi_06450.
4-Hydroxy-2-oxoglutarate <=> Glyoxylate. 4-Hydroxy-2-oxoglutarate <=> Pyruvate + Glyoxylate (R00470, EC 4.1.3.42). Catalysed by 2-dehydro-3-deoxyphosphogluconate aldolase / (4S)-4-hydroxy-2-oxoglutarate aldolase: caldi_18050.
Formamide <=> Ammonia. Formamide + H2O <=> Formate + Ammonia (R00524, EC 3.5.1.49). Catalysed by formamidase: caldi_16330.
Nitrile <=> Ammonia. Nitrile + 2 H2O <=> Carboxylate + Ammonia (R00540, EC 3.5.5.1). Catalysed by nitrilase: caldi_32290.
L-Asparagine <=> L-Aspartate. ATP + L-Aspartate + L-Glutamine + H2O <=> AMP + Diphosphate + L-Asparagine + L-Glutamate (R00578, EC 6.3.5.4). Catalysed by asparagine synthase (glutamine-hydrolysing): caldi_06530.
ITP <=> IDP. ITP + H2O <=> IDP + Orthophosphate (R00719, EC 3.6.1.73). Catalysed by inosine/xanthosine triphosphatase: yjjX (caldi_23850).
ITP <=> IMP. ITP + H2O <=> IMP + Diphosphate (R00720, EC 3.6.1.66, 3.6.1.8). Catalysed by nucleoside triphosphate diphosphatase: mazG.
ITP <=> IDP. ATP + IDP <=> ADP + ITP (R00722, EC 2.7.4.6). Catalysed by nucleoside-diphosphate kinase: caldi_11730.
D-Ribose <=> D-Ribose 5-phosphate. ATP + D-Ribose <=> ADP + D-Ribose 5-phosphate (R01051, EC 2.7.1.15). Catalysed by ribokinase: rbsK_1 (caldi_11910), rbsK_2 (caldi_34450).
ADP-ribose <=> D-Ribose 5-phosphate. ADP-ribose + H2O <=> AMP + D-Ribose 5-phosphate (R01054, EC 3.6.1.13, 3.6.1.-). Catalysed by ADP-ribose diphosphatase: caldi_10380.
Butanoylphosphate <=> Butanoyl-CoA. Butanoyl-CoA + Orthophosphate <=> CoA + Butanoylphosphate (R01174, EC 2.3.1.19). Catalysed by phosphate butyryltransferase: ptb (caldi_10360).
O-Acetyl-L-homoserine <=> L-Homocysteine. O-Acetyl-L-homoserine + Hydrogen sulfide <=> L-Homocysteine + Acetate (R01287, EC 2.5.1.49). Catalysed by O-acetylhomoserine (thiol)-lyase: caldi_19920, caldi_32460.
Acyl-[acyl-carrier protein] <=> trans-2,3-Dehydroacyl-[acyl-carrier protein]. Acyl-[acyl-carrier protein] + NADP+ <=> trans-2,3-Dehydroacyl-[acyl-carrier protein] + NADPH + H+ (R01404, EC 1.3.1.10). Catalysed by enoyl-[acyl-carrier protein] reductase I: caldi_35410.
2-Dehydro-3-deoxy-D-xylonate <=> 2,5-Dioxopentanoate. 2-Dehydro-3-deoxy-D-xylonate <=> 2,5-Dioxopentanoate + H2O (R09186, EC 4.2.1.141). Catalysed by 2-dehydro-3-deoxy-D-arabinonate dehydratase: hpaG (caldi_12670).
Cob(I)alamin <=> Cobamide coenzyme. ATP + Cob(I)alamin <=> Triphosphate + Cobamide coenzyme (R01492, EC 2.5.1.17). Catalysed by cob(I)alamin adenosyltransferase: caldi_24430; cob(I)alamin adenosyltransferase: caldi_22000.
(R)-S-Lactoylglutathione <=> (R)-Lactate. (R)-S-Lactoylglutathione + H2O <=> Glutathione + (R)-Lactate (R01736, EC 3.1.2.6). Catalysed by hydroxyacylglutathione hydrolase: caldi_03690.
O-Acetyl-L-homoserine <=> L-Homoserine. Acetyl-CoA + L-Homoserine <=> CoA + O-Acetyl-L-homoserine (R01776, EC 2.3.1.31). Catalysed by homoserine O-acetyltransferase/O-succinyltransferase: caldi_11880.
O-Acetyl-L-homoserine <=> L-Homocysteine. O-Acetyl-L-homoserine + Thiosulfate + Thioredoxin + H+ <=> L-Homocysteine + Sulfite + Thioredoxin disulfide + Acetate (R02026). Catalysed by O-acetylhomoserine (thiol)-lyase: caldi_19920, caldi_32460.
Nicotinamide D-ribonucleotide <=> NAD+. NAD+ + H2O <=> AMP + Nicotinamide D-ribonucleotide (R00103, EC 3.6.1.9). Catalysed by nucleoside triphosphate diphosphatase: mazG.
Nicotinamide D-ribonucleotide <=> NAD+. ATP + Nicotinamide D-ribonucleotide <=> Diphosphate + NAD+ (R00137, EC 2.7.7.18). Catalysed by nicotinate-nucleotide adenylyltransferase: nadD.
L-Rhamnose <=> L-Rhamnulose (R02437, EC 5.3.1.14). Catalysed by L-rhamnose isomerase / sugar isomerase: caldi_15060.
L-Rhamnulose <=> L-Rhamnulose 1-phosphate. ATP + L-Rhamnulose <=> ADP + L-Rhamnulose 1-phosphate (R03014, EC 2.7.1.5). Catalysed by rhamnulokinase: caldi_15040.
2-Dehydro-3-deoxy-L-rhamnonate <=> 2,4-Diketo-3-deoxy-L-fuconate. 2-Dehydro-3-deoxy-L-rhamnonate + NAD+ <=> 2,4-Diketo-3-deoxy-L-fuconate + NADH + H+ (R11339, EC 1.1.1.401). Catalysed by 2-dehydro-3-deoxy-L-rhamnonate dehydrogenase (NAD+): fabG_3 (caldi_13000).
Deoxycytidine <=> Deoxyuridine. Deoxycytidine + H2O <=> Deoxyuridine + Ammonia (R02485, EC 3.5.4.5). Catalysed by cytidine deaminase: caldi_24930.
Deoxyuridine <=> Uracil. Deoxyuridine + Orthophosphate <=> Uracil + 2-Deoxy-D-ribose 1-phosphate (R02484, EC 2.4.2.2). Catalysed by pyrimidine-nucleoside phosphorylase: pdp.
2-Keto-D-gluconic acid <=> 6-Phospho-2-dehydro-D-gluconate. ATP + 2-Keto-D-gluconic acid <=> ADP + 6-Phospho-2-dehydro-D-gluconate (R02658, EC 2.7.1.13). Catalysed by dehydrogluconokinase: caldi_18060.
beta-D-Fructose 6-phosphate <=> alpha-D-Glucose 6-phosphate. alpha-D-Glucose 6-phosphate <=> beta-D-Fructose 6-phosphate (R02740, EC 5.3.1.9). Catalysed by glucose-6-phosphate isomerase, archaeal: caldi_27610.
2-Deoxy-D-ribose 1-phosphate <=> 2-Deoxy-D-ribose 5-phosphate (R02749, EC 5.4.2.7). Catalysed by phosphopentomutase: deoB.
2-Deoxy-D-ribose 5-phosphate <=> D-Glyceraldehyde 3-phosphate. 2-Deoxy-D-ribose 5-phosphate <=> D-Glyceraldehyde 3-phosphate + Acetaldehyde (R01066, EC 4.1.2.4). Catalysed by deoxyribose-phosphate aldolase: deoC (caldi_08020).
2-Deoxy-D-ribose 5-phosphate <=> Deoxyribose. 2-Deoxy-D-ribose 5-phosphate + ADP <=> Deoxyribose + ATP (R02750, EC 2.7.1.15). Catalysed by ribokinase: rbsK_1, rbsK_2.
3-Oxoacyl-[acyl-carrier protein] <=> (3R)-3-Hydroxyacyl-[acyl-carrier protein]. (3R)-3-Hydroxyacyl-[acyl-carrier protein] + NADP+ <=> 3-Oxoacyl-[acyl-carrier protein] + NADPH + H+ (R02767, EC 1.1.1.100). Catalysed by 3-oxoacyl-[acyl-carrier protein] reductase: caldi_00790, fabG_1, caldi_07610, fabG_2, caldi_12220, caldi_13030, caldi_17020, caldi_20410.
(3R)-3-Hydroxyacyl-[acyl-carrier protein] <=> trans-2,3-Dehydroacyl-[acyl-carrier protein]. (3R)-3-Hydroxyacyl-[acyl-carrier protein] <=> trans-2,3-Dehydroacyl-[acyl-carrier protein] + H2O (R10208, EC 4.2.1.59). Catalysed by 3-hydroxyacyl-[acyl-carrier-protein] dehydratase: fabZ.
UDP-N-acetylmuramoyl-L-alanine <=> UDP-N-acetylmuramoyl-L-alanyl-D-glutamate. ATP + UDP-N-acetylmuramoyl-L-alanine + D-Glutamate <=> ADP + Orthophosphate + UDP-N-acetylmuramoyl-L-alanyl-D-glutamate (R02783, EC 6.3.2.9). Catalysed by UDP-N-acetylmuramoylalanine--D-glutamate ligase: murD (caldi_01700).
UDP-N-acetylmuramoyl-L-alanyl-gamma-D-glutamyl-L-lysine <=> UDPMurNAc(oyl-L-Ala-D-gamma-Glu-L-Lys-D-Ala-D-Ala). ATP + UDP-N-acetylmuramoyl-L-alanyl-gamma-D-glutamyl-L-lysine + D-Alanyl-D-alanine <=> ADP + Orthophosphate + UDPMurNAc(oyl-L-Ala-D-gamma-Glu-L-Lys-D-Ala-D-Ala) (R04573, EC 6.3.2.10). Catalysed by UDP-N-acetylmuramoyl-tripeptide--D-alanyl-D-alanine ligase: murF.
UDPMurNAc(oyl-L-Ala-D-gamma-Glu-L-Lys-D-Ala-D-Ala) <=> MurAc(oyl-L-Ala-D-gamma-Glu-L-Lys-D-Ala-D-Ala)-diphospho-undecaprenol. UDPMurNAc(oyl-L-Ala-D-gamma-Glu-L-Lys-D-Ala-D-Ala) + di-trans,poly-cis-Undecaprenyl phosphate <=> UMP + MurAc(oyl-L-Ala-D-gamma-Glu-L-Lys-D-Ala-D-Ala)-diphospho-undecaprenol (R05629, EC 2.7.8.13). Catalysed by phospho-N-acetylmuramoyl-pentapeptide-transferase: mraY.
MurAc(oyl-L-Ala-D-gamma-Glu-L-Lys-D-Ala-D-Ala)-diphospho-undecaprenol <=> Undecaprenyl-diphospho-N-acetylmuramoyl-(N-acetylglucosamine)-L-alanyl-gamma-D-glutamyl-L-lysyl-D-alanyl-D-alanine. MurAc(oyl-L-Ala-D-gamma-Glu-L-Lys-D-Ala-D-Ala)-diphospho-undecaprenol + UDP-N-acetyl-alpha-D-glucosamine <=> Undecaprenyl-diphospho-N-acetylmuramoyl-(N-acetylglucosamine)-L-alanyl-gamma-D-glutamyl-L-lysyl-D-alanyl-D-alanine + UDP (R05662, EC 2.4.1.227). Catalysed by UDP-N-acetylglucosamine--N-acetylmuramyl-(pentapeptide) pyrophosphoryl-undecaprenol N-acetylglucosamine transferase: murG.
Undecaprenyl-diphospho-N-acetylmuramoyl-(N-acetylglucosamine)-L-alanyl-gamma-D-glutamyl-L-lysyl-D-alanyl-D-alanine <=> Undecaprenyl-diphospho-N-acetylmuramoyl-(N-acetylglucosamine)-L-alanyl-D-isoglutaminyl-L-lysyl-D-alanyl-D-alanine. ATP + Undecaprenyl-diphospho-N-acetylmuramoyl-(N-acetylglucosamine)-L-alanyl-gamma-D-glutamyl-L-lysyl-D-alanyl-D-alanine + Ammonia <=> ADP + Orthophosphate + Undecaprenyl-diphospho-N-acetylmuramoyl-(N-acetylglucosamine)-L-alanyl-D-isoglutaminyl-L-lysyl-D-alanyl-D-alanine (R05030, EC 6.3.5.13). Catalysed by lipid II isoglutaminyl synthase (glutamine-hydrolysing): caldi_02360; lipid II isoglutaminyl synthase (glutamine-hydrolysing): caldi_02350.
Pantetheine <=> Pantetheine 4'-phosphate. ATP + Pantetheine <=> ADP + Pantetheine 4'-phosphate (R02971, EC 2.7.1.33). Catalysed by type III pantothenate kinase: coaX_1, coaX_2.
Vinylacetyl-CoA <=> Crotonoyl-CoA (R03031, EC 5.3.3.3). Catalysed by 4-hydroxybutyryl-CoA dehydratase / vinylacetyl-CoA-Delta-isomerase: caldi_15750.
3-Mercaptolactate <=> Mercaptopyruvate. 3-Mercaptolactate + NAD+ <=> Mercaptopyruvate + NADH + H+ (R03104, EC 1.1.1.27). Catalysed by L-lactate dehydrogenase: ldh2.
UDP-N-acetylmuramoyl-L-alanine <=> UDP-N-acetylmuramate. ATP + UDP-N-acetylmuramate + L-Alanine <=> ADP + Orthophosphate + UDP-N-acetylmuramoyl-L-alanine (R03193, EC 6.3.2.8). Catalysed by UDP-N-acetylmuramate--alanine ligase: murC (caldi_24310).
2',3'-Cyclic AMP <=> 3'-AMP. 2',3'-Cyclic AMP + H2O <=> 3'-AMP (R03537, EC 3.1.4.16). Catalysed by 2',3'-cyclic-nucleotide 2'-phosphodiesterase: caldi_10770.
2',3'-Cyclic UMP <=> 3'-UMP. 2',3'-Cyclic UMP + H2O <=> 3'-UMP (R03538, EC 3.1.4.16). Catalysed by 2',3'-cyclic-nucleotide 2'-phosphodiesterase: caldi_10770.
Carbamate <=> Carbamoyl phosphate. ATP + Carbamate <=> ADP + Carbamoyl phosphate (R01395, EC 2.7.2.2, 6.3.5.5). Catalysed by carbamate kinase: caldi_18730, caldi_18750, caldi_22880; carbamoyl-phosphate synthase large subunit: caldi_23930; carbamoyl-phosphate synthase small subunit: carA.
D-Allose 6-phosphate <=> D-Allulose 6-phosphate (R09030, EC 5.3.1.6). Catalysed by ribose 5-phosphate isomerase B: caldi_28680.
L-Selenocysteine <=> L-Alanine + Hydrogen selenide. L-Selenocysteine + Reduced acceptor <=> Hydrogen selenide + L-Alanine + Acceptor (R03599, EC 4.4.1.16). Catalysed by cysteine desulfurase / selenocysteine lyase: caldi_25800.
Hydrogen selenide <=> Selenophosphoric acid. ATP + Hydrogen selenide + H2O <=> AMP + Selenophosphoric acid + Orthophosphate (R03595, EC 2.7.9.3). Catalysed by selenide, water dikinase: selD_1 (caldi_16400), selD_2 (caldi_19800).
Selenophosphoric acid <=> L-Selenocysteinyl-tRNA(Sec). L-Seryl-tRNA(Sec) + Selenophosphoric acid <=> L-Selenocysteinyl-tRNA(Sec) + Orthophosphate (R08219, EC 2.9.1.1). Catalysed by L-seryl-tRNA(Ser) seleniumtransferase: selA (caldi_19810).
Phylloquinone <=> Phylloquinol. Phylloquinone + NADH + H+ <=> Phylloquinol + NAD+ (R03816, EC 1.6.5.2). Catalysed by NAD(P)H dehydrogenase (quinone): wrbA.
Glutaminyl-tRNA <=> L-Glutamyl-tRNA(Gln). Glutaminyl-tRNA + L-Glutamate + Orthophosphate + ADP <=> L-Glutamyl-tRNA(Gln) + L-Glutamine + ATP + H2O (R03905, EC 6.3.5.7). Catalysed by aspartyl-tRNA(Asn)/glutamyl-tRNA(Gln) amidotransferase subunit A: caldi_02290, caldi_11970, gatA_1 (caldi_17620), gatA_2 (caldi_23380); aspartyl-tRNA(Asn)/glutamyl-tRNA(Gln) amidotransferase subunit B: gatB (caldi_23370); aspartyl-tRNA(Asn)/glutamyl-tRNA(Gln) amidotransferase subunit C: gatC (caldi_23390).
2',3'-Cyclic CMP <=> 3'-CMP. 2',3'-Cyclic CMP + H2O <=> 3'-CMP (R03929, EC 3.1.4.16). Catalysed by 2',3'-cyclic-nucleotide 2'-phosphodiesterase: caldi_10770.
2-Hydroxyglutarate <=> 2-Hydroxyglutaryl-CoA. Acetyl-CoA + 2-Hydroxyglutarate <=> Acetate + 2-Hydroxyglutaryl-CoA (R04000, EC 2.8.3.12). Catalysed by glutaconate CoA-transferase, subunit A: caldi_26930; glutaconate CoA-transferase, subunit B: gctB (caldi_26940).
2-Methylbut-2-enoyl-CoA <=> (S)-2-Methylbutanoyl-CoA. (S)-2-Methylbutanoyl-CoA + Acceptor <=> 2-Methylbut-2-enoyl-CoA + Reduced acceptor (R03172, EC 1.3.8.1, 1.3.8.7). Catalysed by butyryl-CoA dehydrogenase: caldi_03350; acyl-CoA dehydrogenase: caldi_00700.
Selenohomocysteine <=> L-Selenomethionine. Selenohomocysteine + 5-Methyltetrahydropteroyltri-L-glutamate <=> L-Selenomethionine + Tetrahydropteroyltri-L-glutamate (R09365, EC 2.1.1.13). Catalysed by 5-methyltetrahydrofolate--homocysteine methyltransferase: metH; methionine synthase / methylenetetrahydrofolate reductase (NADH): caldi_21220.
L-Selenomethionine <=> Selenomethionyl-tRNA(Met). ATP + L-Selenomethionine + tRNA(Met) <=> AMP + Diphosphate + Selenomethionyl-tRNA(Met) (R04773, EC 6.1.1.10). Catalysed by methionyl-tRNA synthetase: metG (caldi_30780).
2',3'-Cyclic GMP <=> Guanosine 3'-phosphate. 2',3'-Cyclic GMP + H2O <=> Guanosine 3'-phosphate (R05135, EC 3.1.4.16). Catalysed by 2',3'-cyclic-nucleotide 2'-phosphodiesterase: caldi_10770.
4-Chlorocatechol <=> 5-Chloro-2-hydroxymuconic semialdehyde. 4-Chlorocatechol + Oxygen <=> 5-Chloro-2-hydroxymuconic semialdehyde (R05406, EC 1.13.11.2). Catalysed by catechol 2,3-dioxygenase: caldi_34800.
Cobalt-precorrin 3 <=> Cobalt-precorrin 4. Cobalt-precorrin 3 + S-Adenosyl-L-methionine <=> Cobalt-precorrin 4 + S-Adenosyl-L-homocysteine (R05809, EC 2.1.1.131). Catalysed by precorrin-3B C17-methyltransferase / cobalt-factor III methyltransferase: caldi_26450.
L-Allothreonine <=> Glycine. L-Allothreonine <=> Glycine + Acetaldehyde (R06171, EC 4.1.2.48). Catalysed by threonine aldolase: caldi_04240.
(R,R)-Tartaric acid <=> 2-Hydroxy-3-oxosuccinate. (R,R)-Tartaric acid + NAD+ <=> 2-Hydroxy-3-oxosuccinate + NADH + H+ (R06180, EC 1.1.1.93). Catalysed by tartrate dehydrogenase/decarboxylase / D-malate dehydrogenase: caldi_06450.
Propan-2-ol <=> Acetone. Propan-2-ol + NAD+ <=> Acetone + NADH + H+ (R10703, EC 1.1.1.-). Catalysed by alcohol dehydrogenase: caldi_08950; NAD+-dependent secondary alcohol dehydrogenase Adh1: caldi_15970.
(S)-2-Aminobutanoate <=> 2-Oxobutanoate. (S)-2-Aminobutanoate + 2-Oxoglutarate <=> 2-Oxobutanoate + L-Glutamate (R10991, EC 2.6.1.42). Catalysed by branched-chain amino acid aminotransferase: caldi_33470.
Acyl-[acyl-carrier protein] <=> Acyl phosphate. Acyl-[acyl-carrier protein] + Orthophosphate <=> Acyl phosphate + Acyl-carrier protein (R12240, EC 2.3.1.274). Catalysed by phosphate acyltransferase: caldi_17060.
Acyl-[acyl-carrier protein] + Malonyl-[acyl-carrier protein] <=> 3-Oxoacyl-[acyl-carrier protein] + CO2 + Acyl-carrier protein (R02768, EC 2.3.1.179). Catalysed by 3-oxoacyl-[acyl-carrier-protein] synthase II: caldi_17000.

[Other genes on the map]
caldi_28570: hypothetical protein [K02109]
atpE (caldi_28580): ATP synthase subunit c [K02110]
atpA (caldi_28550): ATP synthase subunit alpha [K02111; EC 7.1.2.2, 7.2.2.1]
atpD (caldi_28530): ATP synthase subunit beta [K02112; EC 7.1.2.2, 7.2.2.1]
atpC (caldi_28520): ATP synthase epsilon chain [K02114]
caldi_28540: ATP synthase subunit gamma [K02115]
ctaD (caldi_00390): cytochrome c oxidase subunit 1 [K02274; EC 7.1.1.9]
caldi_00380: cytochrome c oxidase subunit II [K02275; EC 7.1.1.9]
ctaE (caldi_00400): cytochrome B oxidoreductase [K02276; EC 7.1.1.9]
nagB (caldi_07720): glucosamine-6-phosphate deaminase [K02564; EC 3.5.99.6]
caldi_05360: serine-type D-Ala-D-Ala carboxypeptidase [K07258; EC 3.4.16.4]
caldi_19770: penicillin-binding protein [K07258; EC 3.4.16.4]
caldi_18520: stage V sporulation protein D [K08384]
caldi_00460: diaminopimelate aminotransferase [K08969; EC 2.6.1.117]
caldi_31290: hypothetical protein [K16937; EC 1.8.5.2]
caldi_32110: hypothetical protein [K16937; EC 1.8.5.2]

[Modules complete in this genome]
Lysine biosynthesis, DAP dehydrogenase pathway, aspartate => lysine (M00526)
Lysine biosynthesis, DAP aminotransferase pathway, aspartate => lysine (M00527)
Valine/isoleucine biosynthesis, pyruvate => valine / 2-oxobutanoate => isoleucine (M00019)
Cysteine biosynthesis, serine => cysteine (M00021)
Shikimate pathway, phosphoenolpyruvate + erythrose-4P => chorismate (M00022)
Tryptophan biosynthesis, chorismate => tryptophan (M00023)
Ornithine biosynthesis, glutamate => ornithine (M00028)
Adenine ribonucleotide biosynthesis, IMP => ADP,ATP (M00049)
Guanine ribonucleotide biosynthesis, IMP => GDP,GTP (M00050)
Pyrimidine ribonucleotide biosynthesis, UMP => UDP/UTP,CDP/CTP (M00052)
beta-Oxidation, acyl-CoA synthesis (M00086)
Polyamine biosynthesis, arginine => agmatine => putrescine => spermidine (M00133)
C1-unit interconversion, prokaryotes (M00140)
Succinate dehydrogenase, prokaryotes (M00149)
Citrate cycle, first carbon oxidation, oxaloacetate => 2-oxoglutarate (M00010)
Citrate cycle, second carbon oxidation, 2-oxoglutarate => oxaloacetate (M00011)
Glyoxylate cycle (M00012)
Glycolysis, core module involving three-carbon compounds (M00002)
PRPP biosynthesis, ribose-5P => PRPP (M00005)
Glycolysis (Embden-Meyerhof pathway), glucose => pyruvate (M00001)
Pentose phosphate pathway, non-oxidative phase, fructose-6P => ribose-5P (M00007)
Citrate cycle (TCA cycle, Krebs cycle) (M00009)
Proline biosynthesis, glutamate => proline (M00015)
Threonine biosynthesis, aspartate => homoserine => threonine (M00018)
Coenzyme A biosynthesis, pantothenate => CoA (M00120)
Cytochrome c oxidase, prokaryotes (M00155)
UDP-Glc biosynthesis, Glc => UDP-Glc (M00549)
Glycine cleavage system (M00621)
Isoleucine biosynthesis, threonine => 2-oxobutanoate => isoleucine (M00570)
Leucine biosynthesis, 2-oxoisovalerate => 2-oxoisocaproate (M00432)
Fatty acid biosynthesis, elongation (M00083)
Pyruvate oxidation, pyruvate => acetyl-CoA (M00307)
Arginine biosynthesis, ornithine => arginine (M00844)
dTDP-L-Rha biosynthesis, Glc-1P => dTDP-L-Rha (M00793)
Molybdenum cofactor biosynthesis, GTP => molybdenum cofactor (M00880)
Proline degradation, proline => glutamate (M00970)
UDP-GlcNAc biosynthesis, prokaryotes, Fru-6P => UDP-GlcNAc (M00909)
Pyridoxal phosphate biosynthesis, R5P + glyceraldehyde-3P + glutamine => pyridoxal-P (M00916)
Thiamine salvage pathway, HMP/HET => TMP (M00899)
UDP-MurNAc biosynthesis, Fru-6P => UDP-MurNAc (M00995)
Sulfur reduction, sulfur => sulfide (M00986)

[Related pathways]
Glycolysis / Gluconeogenesis; Citrate cycle (TCA cycle); Pentose phosphate pathway; Pentose and glucuronate interconversions; Fructose and mannose metabolism; Galactose metabolism; Ascorbate and aldarate metabolism; Fatty acid biosynthesis; Fatty acid degradation; Mycolic acid biosynthesis; Ubiquinone and other terpenoid-quinone biosynthesis; Oxidative phosphorylation; Arginine biosynthesis; Purine metabolism; Pyrimidine metabolism; Alanine, aspartate and glutamate metabolism; Glycine, serine and threonine metabolism; Monobactam biosynthesis; Cysteine and methionine metabolism; Valine, leucine and isoleucine degradation; Valine, leucine and isoleucine biosynthesis; Lysine biosynthesis; Lysine degradation; Arginine and proline metabolism; Carbapenem biosynthesis; Histidine metabolism; Tyrosine metabolism; Phenylalanine metabolism; Benzoate degradation; Tryptophan metabolism; Phenylalanine, tyrosine and tryptophan biosynthesis; Novobiocin biosynthesis; beta-Alanine metabolism; Taurine and hypotaurine metabolism; Selenocompound metabolism; Cyanoamino acid metabolism; D-Amino acid metabolism; Glutathione metabolism; Starch and sucrose metabolism; Amino sugar and nucleotide sugar metabolism; Streptomycin biosynthesis; Polyketide sugar unit biosynthesis; Acarbose and validamycin biosynthesis; Biosynthesis of various nucleotide sugars; O-Antigen repeat unit biosynthesis; Exopolysaccharide biosynthesis; Peptidoglycan biosynthesis; Teichoic acid biosynthesis; Glycerolipid metabolism; Inositol phosphate metabolism; Glycerophospholipid metabolism; alpha-Linolenic acid metabolism; Pyruvate metabolism; Xylene degradation; Aminobenzoate degradation; Glyoxylate and dicarboxylate metabolism; Propanoate metabolism; Styrene degradation; Butanoate metabolism; C5-Branched dibasic acid metabolism; One carbon pool by folate; Methane metabolism; Carbon fixation by Calvin cycle; Other carbon fixation pathways; Thiamine metabolism; Riboflavin metabolism; Vitamin B6 metabolism; Nicotinate and nicotinamide metabolism; Pantothenate and CoA biosynthesis; Biotin metabolism; Lipoic acid metabolism; Folate biosynthesis; Porphyrin metabolism; Terpenoid backbone biosynthesis; Pinene, camphor and geraniol degradation; Nitrogen metabolism; Sulfur metabolism; Steroid degradation; Biosynthesis of various plant secondary metabolites; Biosynthesis of type II polyketide products
